Exchange and demand reactions in Escherichia coli str. K-12 substr. MG1655
Subsystem of iJO1366 (zakandrewking/escher), a genome-scale metabolic model of Escherichia coli str. K-12 substr. MG1655. It holds 330 reactions.

Boundary reactions, cytosol, leaves the system: p-Cresol; 5'-deoxyribose; Aminoacetaldehyde; S-Adenosyl-4-methylthio-2-oxobutanoate; (2R,4S)-2-methyl-2,3,3,4-tetrahydroxytetrahydrofuran; Oxamate.

Boundary reactions, extracellular space, leaves the system: (R)-Propane-1,2-diol; (S)-Propane-1,2-diol; 1,4-alpha-D-glucan; 1,5-Diaminopentane; 2',3'-Cyclic AMP; 2',3'-Cyclic CMP; 2',3'-Cyclic GMP; 2',3'-Cyclic UMP; 2,3-diaminopropionate; meso-2,6-Diaminoheptanedioate; 2-Dehydro-3-deoxy-D-gluconate; 3,4-Dihydroxyphenylacetaldehyde; 3'-AMP; 3'-cmp; 3'-GMP; 3-hydroxycinnamic acid; 3-Hydroxypropanoate; 3-(3-hydroxy-phenyl)propionate; 3'-UMP; 4-Aminobutanoate; 4-Hydroxyphenylacetaldehyde; 5-Dehydro-D-gluconate; 5-Methylthio-D-ribose; L-alanine-D-glutamate; L-alanine-D-glutamate-meso-2,6-diaminoheptanedioate; L-alanine-D-glutamate-meso-2,6-diaminoheptanedioate-D-alanine; L-alanine-L-glutamate; Acetate; Acetoacetate; Acetaldehyde; N-Acetyl-D-galactosamine; N-Acetyl-D-galactosamine 1-phosphate; N-Acetyl-D-glucosamine; N-Acetyl-D-glucosamine 1-phosphate; N-Acetyl-D-mannosamine; N-Acetylmuramate; N-Acetylneuraminate; 4-Amino-4-deoxy-L-arabinose modified core oligosaccharide lipid A; O-Acetyl-L-serine; Adenine; Adenosine; Adenosylcobalamin; silver; Agmatine; 2-Oxoglutarate; beta-Alanine; D-Alanine; L-Alanine; D-Alanyl-D-alanine; D-Allose; Allantoin; AMP; N-Acetyl-D-glucosamine(anhydrous)N-Acetylmuramic acid; L-Arabinose; Arbutin; aerobactin minus Fe3; Aerobactin; L-Arginine; L-Ascorbate; L-Asparagine; arsenite; L-Aspartate; Biotin; Butyrate (n-C4:0); butanesulfonate; Cobinamide; Cob(I)alamin; Cadmium; Cys-Gly; Choline; N,N'-diacetylchitobiose; Citrate; Chloramphenicol; CMP; CO2; core oligosaccharide lipid A; core oligosaccharide lipid A diphosphate; coprogen; coprogen unloaded (no Fe(III)); L-Carnitine; D-Carnitine; Cytosine; Cu+; Hydrogen cyanide; Cyanate; D-Cysteine; L-Cysteine; Cytidine; Deoxyadenosine; dAMP; Decanoate (n-C10:0); dCMP; Deoxycytidine; Dodecanoate (n-C12:0); dGMP; Deoxyguanosine; Dihydroxyacetone; dIMP; Deoxyinosine; Dimethyl sulfide; Dimethyl sulfoxide; Dopamine; doxorubicin; dTMP; dUMP; Deoxyuridine; (enterobacterial common antigen)x4 core oligosaccharide lipid A; phosphoethanolamine KDO(2)-lipid (A); Enterochelin; Ethanolamine; ethanesulfonate; Ethanol; D-Fructose 6-phosphate; Formaldehyde; Fe(III)dicitrate; ferric 2,3-dihydroxybenzoylserine; Fe(III)hydroxamate; Fe(III)hydoxamate, unloaded; Ferrichrome; Ferrichrome minus Fe(III); Fe-enterobactin; ferroxamine; ferroxamine minus Fe(3); Formate; D-Fructose; fructoselysine; D-Fructuronate; L-Fucose; Fumarate; fusidic acid; D-Glucose 1-phosphate; sn-Glycero-3-phosphocholine; sn-Glycero-3-phosphoethanolamine; Glycerophosphoglycerol; sn-Glycero-3-phospho-1-inositol; Glycerophosphoserine; D-Glucose 6-phosphate; D-Galactose; beta D-Galactose; alpha-D-Galactose 1-phosphate; D-Galactarate; D-Galactonate; L-Galactonate; Galactitol; D-Galacturonate; D-Glucosamine; D-Glucosamine 6-phosphate; gamma-butyrobetaine; GDP; D-Glucose.

Boundary reactions, extracellular space, leaves the system: D-Gluconate; D-Glucarate; D-Glucuronate; D-Glucuronate 1-phosphate; L-Glutamine; L-Glutamate; Glycine; D-Glyceraldehyde; Glycine betaine; Glycerol; (R)-Glycerate; Glycerol 2-phosphate; Glycerol 3-phosphate; Glycolate; GMP; Guanosine; Oxidized glutathione; Reduced glutathione; GTP; Guanine; H2; Hydrogen peroxide; Hydrogen sulfide; hepta-acylated core oligosaccharide lipid A (E. coli); hepta-acylated KDO(2)-lipid (A); Hexadecanoate (n-C16:0); Hexadecenoate (n-C16:1); Hg2+; L-Histidine; L-Homoserine; Hexanoate (n-C6:0); Hypoxanthine; L-Idonate; L-Isoleucine; IMP; Indole; myo-Inositol; Inosine; Isethionic acid; KDO(2)-lipid IV(A); D-Lactate; L-Lactate; Lactose; L-Leucine; KDO(2)-lipid (A); cold adapted KDO(2)-lipid (A); Lipoate; L-Lysine; L-Lyxose; D-Malate; L-Malate; Maltose; Maltohexaose; Maltopentaose; Maltotriose; Maltotetraose; D-Mannose; D-Mannose 6-phosphate; 2(alpha-D-Mannosyl)-D-glycerate; Melibiose; Methanol; D-Methionine; L-Methionine; L-methionine-R-sulfoxide; L-Methionine Sulfoxide; minocycline; myo-Inositol hexakisphosphate; S-Methyl-L-methionine; D-Mannitol; methanesulfonate; Nitrous oxide; Nicotinate; NMN; Nitric oxide; Nitrite; Nitrate; novobiocin; (O16 antigen)x4 core oligosaccharide lipid A; Superoxide anion; octadecanoate (n-C18:0); octadecenoate (n-C18:1); octanoate (n-C8:0); Ornithine; Orotate; Phenylacetaldehyde; Phenethylamine; L-Phenylalanine; Protoheme; (R)-Pantothenate; Propionate (n-C3:0); Propanal; Phenylpropanoate; Phosphonate; L-Proline; L-Prolinylglycine; psicoselysine; O-Phospho-L-serine; Putrescine; Pyridoxamine; Pyridoxal; Pyridoxine; Pyruvate; Quinate; alpha-D-Ribose 5-phosphate; rifampin; D-Ribose; L-Rhamnose; D-Sorbitol; D-Serine; L-Serine; Shikimate; sulfur dioxide; Sulfite; Spermidine; Succinate; Sucrose; sulfoacetate; D-tartrate; L-tartrate; Taurine; Thiocyanate; Thiamin; L-Threonine; L-Threonine O-3-phosphate; Thymine; Thymidine; trimethylamine; Trimethylamine N-oxide; Trehalose; L-Tryptophan; Thiosulfate; tetradecanoate (n-C14:0); tetradecenoate (n-C14:1); tetracycline; Tyramine; L-Tyrosine; Phosphotyrosine; UDP-N-acetyl-D-glucosamine; UDP-N-acetyl-D-galactosamine; UDPglucose; UDPgalactose; UDP-D-glucuronate; UMP; Uracil; Urea; Uridine; L-Valine; Xanthine; Xanthosine 5'-phosphate; Xanthosine.

Boundary reactions, extracellular space, leaves the system: D-Xylose; L-Xylulose.

Boundary reactions, extracellular space, both ways: Calcium; Chloride; Co2+; Cu2+; Fe2+; Fe3+; H+; H2O; potassium; magnesium; Mn2+; Molybdate; Sodium; Ammonium; nickel; O2; Phosphate; Selenate; selenite; Sulfate; tungstate; Zinc.